A KEGG organism pathway
Organism: Streptococcus salivarius 57.I (Prokaryotes > Bacteria > Bacilli > Streptococcus)
Genes are placed on KEGG's reference pathway by orthology. The organism may not use every step.

[Reactions]
- L-Alanine <=> D-Alanine (R00401, EC 5.1.1.1). Catalysed by alanine racemase: alr (Ssal_00297).
- D-Alanine => D-Alanyl-D-alanine. ATP + 2 D-Alanine <=> ADP + Orthophosphate + D-Alanyl-D-alanine (R01150, EC 6.3.2.4). Catalysed by D-alanine-D-alanine ligase: ddl (Ssal_00472).
- D-Alanine => O-D-Alanyl-poly(ribitol phosphate). ATP + D-Alanine + Poly(ribitol phosphate) <=> AMP + Diphosphate + O-D-Alanyl-poly(ribitol phosphate) (R02718, EC 6.1.1.13). Catalysed by D-alanine--poly(phosphoribitol) ligase subunit 1: dltA (Ssal_00926); D-alanine--poly(phosphoribitol) ligase subunit 2: dltC (Ssal_00928).
- D-Glutamate => UDP-N-acetylmuramoyl-L-alanyl-D-glutamate. ATP + UDP-N-acetylmuramoyl-L-alanine + D-Glutamate <=> ADP + Orthophosphate + UDP-N-acetylmuramoyl-L-alanyl-D-glutamate (R02783, EC 6.3.2.9). Catalysed by UDP-N-acetylmuramoylalanine--D-glutamate ligase: murD (Ssal_01380).
- L-Glutamate <=> D-Glutamate (R00260, EC 5.1.1.3). Catalysed by glutamate racemase: murI (Ssal_01922).
- meso-2,6-Diaminoheptanedioate => L-Lysine. meso-2,6-Diaminoheptanedioate <=> L-Lysine + CO2 (R00451, EC 4.1.1.20). Catalysed by diaminopimelate decarboxylase: lysA (Ssal_01925).

This pathway is D-Amino acid metabolism - Streptococcus salivarius 57.I.
KEGG pathway stf00470
Class: Metabolism > Metabolism of other amino acids
